2014_06_16_model (marichards/methanococcus): Lipopolysaccharide biosynthesis
Organism: an organism or community that the file does not name
18 reactions and 4 genes.
The model file names no subsystems; reactions are grouped by the subsystem or pathway that their identifiers have in BiGG, VMH, KEGG or MetaCyc, so a group may be only a fragment of its pathway.

1. 2-Dehydro-3-deoxy-D-octonate-8-phosphate, EC 2.5.1.55, 4.1.2.16
   H2O + Phosphoenolpyruvate + D-Arabinose5-phosphate -> H + Phosphate + 3-Deoxy-D-manno-octulosonate8-phosphate  (cytosol)

2. 3-Deoxy-D-manno-octulosonate-8-phosphate 8-phosphohydrolase, EC 3.1.3.45
   H2O + 3-Deoxy-D-manno-octulosonate8-phosphate -> H + Phosphate + KDO  (cytosol)

3. CTP:3-deoxy-D-manno-octulosonate cytidylyltransferase, EC 2.7.7.38
   CTP + KDO -> PPi + CMP-KDO  (cytosol)

4. 3-deoxy-D-manno-octulosonic acid transferase, EC 2.4.99.12
   Lipid_IVA + CMP-KDO -> CMP + KDO-lipid_IVA  (cytosol)

5. 3-deoxy-D-manno-octulosonic acid transferase, EC 2.4.99.13
   KDO-lipid_IVA + CMP-KDO -> CMP + kdo2-lipid_iva  (cytosol)

6. Endotoxin Synthesis (lauroyl transferase), EC 2.3.1.-, 2.3.1.241
   Dodecanoyl-ACP + kdo2-lipid_iva -> ACP + Lauroyl-KDO2-lipid_IVA  (cytosol)

7. Endotoxin Synthesis (myristoyl transferase), EC 2.3.1.-
   Lauroyl-KDO2-lipid_IVA + Myristoyl-ACP -> ACP + kdo2-lipid_a  (cytosol)

8. (R)-3-Hydroxytetradecanoly-[acyl-carrier-protein]:UDP-N-acetyl-, EC 2.3.1.129
   UDP-N-acetylglucosamine + HMA -> ACP + UDP-3-O-beta-hydroxymyristoyl-N-acetylglucosamine  (cytosol)
   Genes: mmp0350

9. UDP-3-O-acetylglucosamine deacetylase, EC 3.5.1.108
   H2O + UDP-3-O-beta-hydroxymyristoyl-N-acetylglucosamine -> Acetate + UDP-3-O-beta-hydroxymyristoyl-D-glucosamine  (cytosol)

10. UDP-3-O-(3-hydroxymyristoyl)glucosamine acyltransferase, EC 2.3.1.191
   HMA + UDP-3-O-beta-hydroxymyristoyl-D-glucosamine -> H + ACP + UDP-2_3-bis3-hydroxytetradecanoylglucosamine  (cytosol)

11. UDP-2,3-bis(3-hydroxytetradecanoyl)glucosamine diphosphatase, EC 3.6.1.54
   H2O + UDP-2_3-bis3-hydroxytetradecanoylglucosamine -> UMP + Lipid_X  (cytosol)

12. UDP-2,3-bis(3-hydroxytetradecanoyl)-beta-D-glucosamine:2,3-bis-(3-, EC 2.4.1.182
   Lipid_X + UDP-2_3-bis3-hydroxytetradecanoylglucosamine -> UDP + Lipid_A_disaccharide  (cytosol)

13. ATP:2,3,2',3'-tetrakis(3-hydroxytetradecanoyl)-D-glucosaminyl-beta-, EC 2.7.1.130
   ATP + Lipid_A_disaccharide -> ADP + Lipid_IVA  (cytosol)

14. sedoheptulose 7-phosphate isomerase, EC 5.3.1.28
   Sedoheptulose7-phosphate -> D-Glycero-D-manno-heptose7-phosphate  (cytosol)

15. D-glycero-D-manno-heptose 7-phosphate kinase, EC 2.7.1.167
   ATP + D-Glycero-D-manno-heptose7-phosphate -> ADP + D-Glycero-D-manno-heptose1-7-bisphosphate  (cytosol)

16. D-glycero-D-manno-heptose 1,7-bisphosphate phosphatase, EC 3.1.3.82
   H2O + D-Glycero-D-manno-heptose1-7-bisphosphate -> H + Phosphate + D-Glycero-D-manno-heptose1-phosphate  (cytosol)
   Genes: mmp0359 and mmp01170 and mmp0590

17. D-glycero-D-manno-hepose 1-phosphate adenyltransferase, EC 2.7.7.70
   ATP + D-Glycero-D-manno-heptose1-phosphate -> PPi + ADP-D-glycero-D-manno-heptose  (cytosol)

18. ADP-D-glycero-D-manno-heptose 6-epimerase, EC 5.1.3.20
   ADP-D-glycero-D-manno-heptose -> ADP-L-glycero-D-manno-heptose  (cytosol)

Genes: mmp0359, mmp01170, mmp0590, mmp0350